Biosynthesis of siderophore group nonribosomal peptides in Planctomyces brasiliensis (strain ATCC 49424 / DSM 5305 / JCM 21570 / NBRC 103401 / IFAM 1448)
Subsystem of Path2Models BMID000000140993, a genome-scale metabolic model of Planctomyces brasiliensis (strain ATCC 49424 / DSM 5305 / JCM 21570 / NBRC 103401 / IFAM 1448). It holds 1 reaction and 1 gene.
The model assigns no subsystems; reactions are grouped by the KEGG pathway of their KEGG reaction, so a group may be only a fragment of its pathway. Arrows are two-way because the pipeline did not curate directions.

1. chorismate hydroxymutase, EC 5.4.4.2, 5.4.99.6
   chorismate(2-) <=> isochorismate(2-)  (intracellular)
   Genes: MetaCyc_GH5Q_2407_MONOMER